bin_022 (David-Lee86/min-com-choc): Reactions with no subsystem (part 1 of 5)
Organism: an organism or community that the file does not name
781 reactions and 666 genes.

1. Selenocystathionine L-homocysteine-lyase (deaminating)
   L-selenocystathionine + H2O -> seleno-L-homocysteine + pyruvate + ammonium  (cytosol)
   Genes: (bin_022_contig111_137259_137450_-) or (bin_022_contig111_136388_137293_-)

2. (R)-lactate:ferricytochrome-c 2-oxidoreductase
   (R)-lactate + 2 an oxidized c-type cytochrome <-> pyruvate + 2 a reduced c-type cytochrome + 2 H+  (cytosol)
   Genes: bin_022_contig46_176132_177565_+

3. apocytochrome c peroxidase
   hydrogen peroxide + 2 a reduced c-type cytochrome + 2 H+ -> 2 H2O + 2 an oxidized c-type cytochrome  (cytosol)
   Genes: (bin_022_contig16_68414_69115_+) or (bin_022_contig99_34022_35299_-) or (bin_022_contig115_3786_5195_-) or (bin_022_contig16_69356_69622_+)

4. (S)-lactate:ferricytochrome-c 2-oxidoreductase
   (S)-lactate + 2 an oxidized c-type cytochrome -> pyruvate + 2 a reduced c-type cytochrome + 2 H+  (cytosol)
   Genes: (bin_022_contig61_26989_27399_-) or (bin_022_contig61_26147_26782_-)

5. RXN-3482
   pyruvate + hydroxylamine -> pyruvic oxime + H2O  (cytosol)

6. D-Alanine:2-oxoglutarate aminotransferase
   2-oxoglutarate + D-alanine <-> D-glutamate + pyruvate  (cytosol)
   Genes: bin_022_contig56_7817_8692_-

7. RXN0-5261
   pyruvate + 2 H+ + 2 e- -> (R)-lactate  (cytosol)

8. RXN-22604
   (R)-lactate + H+ <-> (R)-lactic acid  (cytosol)

9. LacR
   (R)-lactic acid <-> (S)-lactic acid  (cytosol)

10. RXN-17634
   an S-(1-hydroxy-2-oxopropyl)-[protein]-L-cysteine + H2O <-> a [protein]-L-cysteine + (R)-lactate + H+  (cytosol)
   Genes: (bin_022_contig93_12214_12834_+) or (bin_022_contig31_39266_39916_+)

11. RXN-17630
   an Nω-(1-hydroxy-2-oxopropyl)-[protein]-L-arginine + H2O <-> a [protein]-L-arginine + (R)-lactate + H+  (cytosol)
   Genes: (bin_022_contig93_12214_12834_+) or (bin_022_contig31_39266_39916_+)

12. 6-O-methylguanine-DNA methyltransferase
   an O6-methylguanine in DNA + a [protein]-L-cysteine -> a guanine in DNA + a [protein]-S-methyl-L-cysteine  (cytosol)
   Genes: bin_022_contig33_89332_90024_-

13. RXN-17824
   an O4-methylthymine in DNA + a [protein]-L-cysteine <-> a thymine in DNA + a [protein]-S-methyl-L-cysteine  (cytosol)
   Genes: bin_022_contig33_89332_90024_-

14. RXN0-6684
   pyruvate + ammonium + 2 H+ + 2 e- -> D-alanine + H2O  (cytosol)

15. D-alanine:oxygen oxidoreductase (deaminating)
   D-alanine + H2O + dioxygen -> pyruvate + ammonium + hydrogen peroxide  (cytosol)
   Genes: (bin_022_contig99_22160_22534_-) or (bin_022_contig99_21774_22166_-)

16. L-Alanine:2-oxoglutarate aminotransferase
   2-oxoglutarate + L-alanine <-> L-glutamate + pyruvate  (cytosol)
   Genes: bin_022_contig32_30960_31160_+

17. N2-Acetyl-L-ornithine:2-oxoglutarate aminotransferase
   N-acetyl-L-ornithine + 2-oxoglutarate <-> L-glutamate + N-acetyl-L-glutamate 5-semialdehyde  (cytosol)
   Genes: (bin_022_contig34_44397_45173_-) or (bin_022_contig34_43943_44599_-)

18. N-Acetyl-L-glutamate-5-semialdehyde:NADP+ 5-oxidoreductase
   N-acetyl-L-glutamate 5-semialdehyde + NADP+ + phosphate <-> H+ + N-acetylglutamyl-phosphate + NADPH  (cytosol)
   Genes: (bin_022_contig110_38619_38831_+) or (bin_022_contig110_37914_38462_+)

19. ATP:N-acetyl-L-glutamate 5-phosphotransferase
   N-acetyl-L-glutamate + ATP <-> N-acetylglutamyl-phosphate + ADP  (cytosol)
   Genes: (bin_022_contig16_3_440_+) or (bin_022_contig86_41958_42893_+)

20. RXN-6341
   a (6S)-5-formyltetrahydrofolate + L-glutamate + ATP -> a (6S)-5-formyltetrahydrofolate + ADP + phosphate  (cytosol)
   Genes: (bin_022_contig34_12459_12977_+) or (bin_022_contig34_13267_13827_+)

21. 7,8-dihydropteroate:L-glutamate ligase (ADP-forming)
   L-glutamate + 7,8-dihydropteroate + ATP -> H+ + 7,8-dihydrofolate monoglutamate + phosphate + ADP  (cytosol)
   Genes: (bin_022_contig34_12459_12977_+) or (bin_022_contig34_13267_13827_+)

22. L-Cysteate:2-oxoglutarate aminotransferase
   L-cysteate + 2-oxoglutarate <-> 3-sulfopyruvate + L-glutamate  (cytosol)
   Genes: (bin_022_contig46_29867_31069_+) or (bin_022_contig61_84969_85574_-) or (bin_022_contig61_85618_86181_-) or (bin_022_contig61_86178_86303_-) or (bin_022_contig61_86449_87384_-)

23. L-Aspartate:2-oxoglutarate aminotransferase
   L-aspartate + 2-oxoglutarate <-> oxaloacetate + L-glutamate  (cytosol)
   Genes: (bin_022_contig46_29867_31069_+) or (bin_022_contig61_84969_85574_-) or (bin_022_contig61_85618_86181_-) or (bin_022_contig61_86178_86303_-) or (bin_022_contig61_86449_87384_-)

24. RXN-20406
   L-glutamate + L-alanine + ATP -> γ-L-glutamyl-D-alanine + ADP + phosphate + H+  (cytosol)
   Genes: bin_022_contig46_281301_282677_-

25. RXN-20407
   glycine + γ-L-glutamyl-D-alanine + ATP -> norophthalmate + ADP + phosphate + H+  (cytosol)
   Genes: bin_022_contig16_35920_36897_+

26. RXN-20400
   L-glutamate + (S)-2-aminobutanoate + ATP -> γ-L-glutamyl-(S)-2-aminobutanoate + ADP + phosphate + H+  (cytosol)
   Genes: bin_022_contig46_281301_282677_-

27. RXN-20401
   glycine + γ-L-glutamyl-(S)-2-aminobutanoate + ATP -> ophthalmate + ADP + phosphate + H+  (cytosol)
   Genes: bin_022_contig16_35920_36897_+

28. RXNI-3
   (S)-malate + a menaquinone <-> oxaloacetate + a menaquinol  (cytosol)
   Genes: (bin_022_contig46_178520_179104_+) or (bin_022_contig46_177622_178455_+)

29. menaquinol-cytochrome c reductase
   a menaquinol [cytosol] + 2 an oxidized [NrfB protein] [extracellular] -> a menaquinone [cytosol] + 2 a reduced [NrfB protein] [extracellular] + 2 H+ [extracellular]
   Genes: bin_022_contig48_19640_19981_+

30. RXN0-6554
   (S)-dihydroorotate + a menaquinone -> orotate + a menaquinol  (cytosol)
   Genes: bin_022_contig20_36792_37865_-

31. menaquinol-cytochrome c reductase
   a menaquinol [cytosol] + 2 an oxidized c-type cytochrome [extracellular] -> a menaquinone [cytosol] + 2 H+ [extracellular] + 2 a reduced c-type cytochrome [extracellular]
   Genes: bin_022_contig48_19640_19981_+

32. CYTOCHROME-C-OXIDASE-RXN
   8 H+ [cytosol] + dioxygen [cytosol] + 4 a reduced c-type cytochrome [extracellular] -> 4 H+ [extracellular] + 2 H2O [cytosol] + 4 an oxidized c-type cytochrome [extracellular]
   Genes: (bin_022_contig26_2547_2732_-) or (bin_022_contig16_38119_39198_+) or (bin_022_contig26_2378_2509_-) or (bin_022_contig111_27865_28218_+)

33. 1.10.2.2-RXN
   a ubiquinol [cytosol] + 2 an oxidized c-type cytochrome [extracellular] -> 2 H+ [extracellular] + a ubiquinone [cytosol] + 2 a reduced c-type cytochrome [extracellular]
   Genes: bin_022_contig48_19640_19981_+

34. dihydroorotate dehydrogenase
   a ubiquinone + (S)-dihydroorotate -> a ubiquinol + orotate  (cytosol)
   Genes: bin_022_contig20_36792_37865_-

35. RXN0-6490
   orotate + 2 H+ + 2 e- -> (S)-dihydroorotate  (cytosol)

36. RXN-21817
   2 a ubiquinol [cytosol] + dioxygen [cytosol] + 8 H+ [cytosol] -> 2 a ubiquinone [cytosol] + 8 H+ [extracellular] + 2 H2O [cytosol]
   Genes: (bin_022_contig16_93158_93805_+) or (bin_022_contig16_93813_95207_+)

37. RXN-21454
   2 a reduced cytochrome cm552 [extracellular] + a ubiquinone [cytosol] + 2 H+ [cytosol] -> 2 an oxidized cytochrome cm552 [extracellular] + a ubiquinol [cytosol]

38. RXN-21453
   an oxidized cytochrome cm552 [extracellular] + e- [cytosol] -> a reduced cytochrome cm552 [extracellular]

39. alcohol dehydrogenase (quinone)
   ethanol + a ubiquinone <-> acetaldehyde + a ubiquinol  (cytosol)
   Genes: (bin_022_contig33_90342_90914_+) or (bin_022_contig33_91855_92412_+) or (bin_022_contig33_91674_91805_+) or (bin_022_contig33_90942_91223_+) or (bin_022_contig33_91261_91650_+) or (bin_022_contig33_93150_94034_+) or (bin_022_contig33_92568_93104_+)

40. RXN-9560
   norfuraneol + acetaldehyde -> (2E)-2-ethylidene-4-hydroxy-5-methyl-3(2H)-furanone + H2O  (cytosol)

41. L-Allothreonine acetaldehyde-lyase
   L-allo-threonine <-> glycine + acetaldehyde  (cytosol)
   Genes: (bin_022_contig14_106797_107663_+) or (bin_022_contig14_106261_106695_+)

42. RXN-18819
   D-ribose + glycine -> norfuraneol + 2 H2O + glycine  (cytosol)

43. RXN-9559
   norfuraneol + formaldehyde -> 4-hydroxy-5-methyl-2-methylene-3(2H)-furanone + H2O  (cytosol)

44. RXN-9562
   norfuraneol + 1-butanal -> (2E)-2-butylidene-4-hydroxy-5-methyl-3(2H)-furanone + H2O  (cytosol)

45. RXN-11141
   (S)-ureidoglycine + glyoxylate <-> N-carbamoyl-2-oxoglycine + glycine  (cytosol)
   Genes: bin_022_contig34_119306_119860_+

46. 4-hydroxy-L-threonine aldolase
   4-hydroxy-L-threonine <-> glycine + glycolaldehyde  (cytosol)
   Genes: (bin_022_contig14_106797_107663_+) or (bin_022_contig14_106261_106695_+)

47. Aminoacetic acid:oxygen oxidoreductase (deaminating)
   glycine + H2O + dioxygen -> glyoxylate + ammonium + hydrogen peroxide  (cytosol)
   Genes: (bin_022_contig99_22160_22534_-) or (bin_022_contig99_21774_22166_-)

48. Glycolate:NADP+ oxidoreductase
   glyoxylate + NADPH + H+ -> glycolate + NADP+  (cytosol)
   Genes: (bin_022_contig77_2934_3227_-) or (bin_022_contig65_15893_16834_-) or (bin_022_contig77_2560_2934_-) or (bin_022_contig34_119984_120910_+)

49. L-4-hydroxy-2-oxoglutarate aldolase
   (4S)-4-hydroxy-2-oxoglutarate <-> glyoxylate + pyruvate  (cytosol)
   Genes: bin_022_contig20_76168_76791_+

50. pyruvate:thiamin diphosphate acetaldehydetransferase (decarboxylating)
   H+ + pyruvate + thiamine diphosphate -> 2-(α-hydroxyethyl)thiamine diphosphate + CO2  (cytosol)

51. 2-(α-hydroxyethyl)-TPP:[dihydrolipoyllysine-residue acetyltransferase]-lipoyllysine acetyltransferase
   2-(α-hydroxyethyl)thiamine diphosphate + a [pyruvate dehydrogenase E2 protein] N6-lipoyl-L-lysine -> a [pyruvate dehydrogenase E2 protein] N6-S-acetyldihydrolipoyl-L-lysine + thiamine diphosphate  (cytosol)

52. RXN-15682
   3-benzyl-3,6 -bis(cysteinylglycine)- 6-(hydroxymethyl)-diketopiperazine + 2 H2O <-> 3-benzyl-3,6 -bis(cysteinyl)- 6-(hydroxymethyl)-diketopiperazine + 2 glycine  (cytosol)
   Genes: (bin_022_contig102_45276_45704_-) or (bin_022_contig102_44653_45210_-)

53. RXN-15829
   2 an oxidized CycA1 cytochrome [extracellular] + a ubiquinol [cytosol] <-> 2 a reduced CycA1 cytochrome [extracellular] + a ubiquinone [cytosol] + 2 H+ [cytosol]
   Genes: bin_022_contig48_19640_19981_+

54. ETF-QO
   a ubiquinone + a reduced electron-transfer flavoprotein -> a ubiquinol + an oxidized electron-transfer flavoprotein + H+  (cytosol)
   Genes: (bin_022_contig118_23927_25192_+) or (bin_022_contig46_51637_53286_-) or (bin_022_contig118_25369_25569_+)

55. RXN66-548
   an oxidized electron-transfer flavoprotein + 2 e- + 3 H+ -> a reduced electron-transfer flavoprotein  (cytosol)

56. 1.5.5.1-RXN-YEAST
   a reduced electron-transfer flavoprotein + ubiquinone-6 -> an oxidized electron-transfer flavoprotein + ubiquinol-6 + H+  (cytosol)
   Genes: (bin_022_contig118_23927_25192_+) or (bin_022_contig46_51637_53286_-) or (bin_022_contig118_25369_25569_+)

57. 1.10.2.2-RXN
   a ubiquinol [cytosol] + 2 an oxidized [NapC protein] [extracellular] -> a ubiquinone [cytosol] + 2 H+ [extracellular] + 2 a reduced [NapC protein] [extracellular]
   Genes: bin_022_contig48_19640_19981_+

58. RXN0-5244
   a ubiquinone [cytosol] + 2 H+ [extracellular] + 2 e- [cytosol] -> a ubiquinol [cytosol]

59. RXN0-5244
   a ubiquinone + 2 H+ + 2 e- -> a ubiquinol  (cytosol)

60. RXN-11196
   D-proline + a ubiquinone -> 1-pyrroline-2-carboxylate + a ubiquinol + H+  (cytosol)
   Genes: (bin_022_contig103_1037_2320_+) or (bin_022_contig6_32586_33806_-) or (bin_022_contig48_94007_94312_+) or (bin_022_contig48_94287_95264_+)

61. L-proline:NAD+ 2-oxidoreductase
   L-proline + NAD(P)+ <-> 1-pyrroline-2-carboxylate + NAD(P)H + 2 H+  (cytosol)
   Genes: bin_022_contig56_6495_7394_-

62. nicotine blue oxidoreductase
   nicotine blue leuco form + NAD(P)+ <-> nicotine blue + NAD(P)H + 3 H+  (cytosol)
   Genes: bin_022_contig20_59793_60140_-

63. L-Pipecolate:NADP+ 2-oxidoreductase
   1-piperideine-2-carboxylate + NAD(P)H + 2 H+ -> L-pipecolate + NAD(P)+  (cytosol)
   Genes: bin_022_contig56_6495_7394_-

64. RXN-14819
   D-glucopyranose 6-phosphate + NAD(P)+ -> 6-phospho D-glucono-1,5-lactone + NAD(P)H + H+  (cytosol)
   Genes: (bin_022_contig61_40937_41656_+) or (bin_022_contig61_41653_42096_+) or (bin_022_contig61_42120_42422_+)

65. NAD(P)H2:protein-disulfide oxidoreductase
   a protein with a disulfide bond + NAD(P)H + H+ -> a protein with reduced L-cysteine residues + NAD(P)+  (cytosol)
   Genes: (bin_022_contig53_87045_88205_+) or (bin_022_contig53_86080_87033_+)

66. D-Glycerate:NADP+ 2-oxidoreductase
   D-glycerate + NAD(P)+ <-> hydroxypyruvate + NAD(P)H + H+  (cytosol)
   Genes: (bin_022_contig77_2934_3227_-) or (bin_022_contig65_15893_16834_-) or (bin_022_contig77_2560_2934_-) or (bin_022_contig34_119984_120910_+)

67. 5-methyltetrahydrofolate:NAD+ oxidoreductase
   a 5-methyltetrahydrofolate + NAD(P)+ <-> a 5,10-methylenetetrahydrofolate + NAD(P)H + H+  (cytosol)
   Genes: bin_022_contig14_104621_105280_-

68. nitric oxide, NAD(P)H2:oxygen oxidoreductase
   2 nitric oxide + 2 dioxygen + NAD(P)H -> 2 nitrate + NAD(P)+ + H+  (cytosol)
   Genes: bin_022_contig118_17704_18885_+

69. Succinate-semialdehyde:NAD+ oxidoreductase
   succinate semialdehyde + NAD(P)+ + H2O <-> NAD(P)H + succinate + 2 H+  (cytosol)
   Genes: (bin_022_contig95_1411_2454_+) or (bin_022_contig33_31191_32261_-) or (bin_022_contig99_53322_54641_+) or (bin_022_contig103_32696_32884_+) or (bin_022_contig103_31555_32559_+) or (bin_022_contig95_2436_2780_+) or (bin_022_contig33_30869_31216_-)

70. RXN66-546
   NAD(P)H + (3R,5S)-3-hydroxy-1-pyrroline-5-carboxylate + 2 H+ -> trans-4-hydroxy-L-proline + NAD(P)+  (cytosol)
   Genes: bin_022_contig33_20602_21060_+

71. RXN-16333
   NAD(P)+ + H+ + 2 e- -> NAD(P)H  (cytosol)

72. NADH dehydrogenase (Menaquinone 7 & cpd00418 proton)
   an electron-transfer quinone + NAD(P)H + H+ -> an electron-transfer quinol + NAD(P)+  (cytosol)
   Genes: (bin_022_contig84_651_863_-) or (bin_022_contig84_50_622_-)

73. RXN-17801
   2 an electron-transfer quinol [cytosol] + dioxygen [cytosol] + 5 H+ [cytosol] -> 2 an electron-transfer quinone [cytosol] + 5 H+ [extracellular] + 2 H2O [cytosol]
   Genes: (bin_022_contig16_93158_93805_+) or (bin_022_contig16_93813_95207_+)

74. D-glucose:(acceptor) 1-oxidoreductase
   an electron-transfer quinone [cytosol] + 2 H+ [cytosol] + D-glucopyranose [extracellular] -> an electron-transfer quinol [cytosol] + D-glucono-1,5-lactone [extracellular] + 2 H+ [extracellular]
   Genes: (bin_022_contig46_147396_148856_+) or (bin_022_contig46_148690_149505_+)

75. RXN-15816
   an electron-transfer quinol [cytosol] + 2 an oxidized c-type cytochrome [extracellular] -> an electron-transfer quinone [cytosol] + 2 H+ [cytosol] + 2 a reduced c-type cytochrome [extracellular]
   Genes: bin_022_contig48_19640_19981_+

76. RXN0-5259
   an electron-transfer quinone [cytosol] + 2 H+ [extracellular] + 2 e- [cytosol] -> an electron-transfer quinol [cytosol]

77. RXN-20992
   2 an electron-transfer quinol [cytosol] + 4 H+ [cytosol] + dioxygen [cytosol] -> 2 an electron-transfer quinone [cytosol] + 4 H+ [extracellular] + 2 H2O [cytosol]
   Genes: (bin_022_contig72_86192_86620_-) or (bin_022_contig72_86681_87622_-) or (bin_022_contig72_85159_85797_-)

78. RXN0-7230
   an electron-transfer quinone + choline -> an electron-transfer quinol + betaine aldehyde  (cytosol)
   Genes: (bin_022_contig46_62645_62878_-) or (bin_022_contig46_62838_63260_-) or (bin_022_contig46_62062_62556_-)

79. RXN-6268
   betaine aldehyde hydrate <-> betaine aldehyde + H2O  (cytosol)

80. RXN-17758
   betaine aldehyde + 2 H+ + 2 e- -> choline  (cytosol)

81. D-amino acid dehydrogenase (quinone)
   an electron-transfer quinone + H2O + a D-amino acid -> an electron-transfer quinol + a 2-oxo carboxylate + ammonium  (cytosol)
   Genes: (bin_022_contig103_1037_2320_+) or (bin_022_contig6_32586_33806_-) or (bin_022_contig48_94007_94312_+) or (bin_022_contig48_94287_95264_+)

82. 2-oxo-acid carboxy-lyase
   a 2-oxo carboxylate + H+ -> an aldehyde + CO2  (cytosol)
   Genes: (bin_022_contig33_74133_75437_+) or (bin_022_contig33_75475_75849_+)

83. RXN0-6678
   a 2-oxo carboxylate + ammonium + 2 e- + 2 H+ -> a D-amino acid + H2O  (cytosol)

84. RXN0-5259
   an electron-transfer quinone + 2 H+ + 2 e- -> an electron-transfer quinol  (cytosol)

85. RXN0-6372
   D-glucono-1,5-lactone [extracellular] + 2 e- [cytosol] + 2 H+ [extracellular] -> D-glucopyranose [extracellular]

86. NAD(P)H dehydrogenase (plastoquinone)
   a plastoquinone + NAD(P)H + H+ <-> a plastoquinol + NAD(P)+  (cytosol)
   Genes: (bin_022_contig84_651_863_-) or (bin_022_contig84_50_622_-)

87. RXN0-7386
   a quinone + NAD(P)H + H+ <-> a quinol + NAD(P)+  (cytosol)
   Genes: (bin_022_contig84_651_863_-) or (bin_022_contig84_50_622_-)

88. beta-D-Glucose:NAD+ 1-oxoreductase
   D-glucopyranose + NAD(P)+ <-> D-glucono-1,5-lactone + NAD(P)H + H+  (cytosol)
   Genes: bin_022_contig46_236666_237466_+

89. beta-D-Glucose:NADP+ 1-oxoreductase
   D-glucopyranose + NADP+ <-> D-glucono-1,5-lactone + NADPH + H+  (cytosol)

90. RXN-19671
   NAD(P)H + phylloquinone + H+ -> NAD(P)+ + phylloquinol  (cytosol)
   Genes: (bin_022_contig84_651_863_-) or (bin_022_contig84_50_622_-)

91. RXN0-5455
   3-hydroxypropanal + NAD(P)+ + H2O -> 3-hydroxypropanoate + NAD(P)H + 2 H+  (cytosol)
   Genes: (bin_022_contig77_3267_3569_-) or (bin_022_contig77_3822_4751_-) or (bin_022_contig65_16875_18359_-) or (bin_022_contig77_3638_3805_-)

92. rxn05126
   4-(γ-L-glutamylamino)butanal + NAD(P)+ + H2O -> 4-(γ-L-glutamylamino)butanoate + NAD(P)H + 2 H+  (cytosol)
   Genes: (bin_022_contig77_3267_3569_-) or (bin_022_contig77_3822_4751_-) or (bin_022_contig65_16875_18359_-) or (bin_022_contig77_3638_3805_-)

93. Succinate-semialdehyde:NADP+ oxidoreductase
   succinate semialdehyde + NADP+ + H2O <-> succinate + NADPH + 2 H+  (cytosol)
   Genes: (bin_022_contig95_1411_2454_+) or (bin_022_contig33_31191_32261_-) or (bin_022_contig99_53322_54641_+) or (bin_022_contig103_32696_32884_+) or (bin_022_contig103_31555_32559_+) or (bin_022_contig95_2436_2780_+) or (bin_022_contig33_30869_31216_-)

94. D-Glycerate:NADP+ 2-oxidoreductase
   D-glycerate + NAD+ <-> H+ + hydroxypyruvate + NADH  (cytosol)

95. RXN-15815
   an oxidized c-type cytochrome [extracellular] + e- [cytosol] -> a reduced c-type cytochrome [extracellular]

96. TRANS-RXN0-234
   a menaquinone + 2 H+ + 2 e- -> a menaquinol  (cytosol)

97. cytochrome aa3-600 oxidase
   2 a menaquinol [cytosol] + 4 H+ [cytosol] + dioxygen [cytosol] -> 2 a menaquinone [cytosol] + 4 H+ [extracellular] + 2 H2O [cytosol]
   Genes: (bin_022_contig72_86192_86620_-) or (bin_022_contig72_86681_87622_-) or (bin_022_contig72_85159_85797_-)

98. RXN-15740
   a menaquinone + sn-glycerol 3-phosphate -> a menaquinol + glycerone phosphate  (cytosol)
   Genes: (bin_022_contig89_5865_7574_+) or (bin_022_contig46_156026_156244_-) or (bin_022_contig46_157001_157624_-) or (bin_022_contig46_156265_156903_-)

99. RXN0-5257
   glycerone phosphate + 2 H+ + 2 e- -> sn-glycerol 3-phosphate  (cytosol)

100. glycerol-3-phosphate dehydrogenase (ubiquinone-8)
   sn-glycerol 3-phosphate + ubiquinone-8 -> ubiquinol-8 + glycerone phosphate  (cytosol)
   Genes: (bin_022_contig89_5865_7574_+) or (bin_022_contig46_156026_156244_-) or (bin_022_contig46_157001_157624_-) or (bin_022_contig46_156265_156903_-)

101. sn-Glycerol-3-phosphate:NAD+ 2-oxidoreductase
   glycerone phosphate + NADH + H+ -> sn-glycerol 3-phosphate + NAD+  (cytosol)

102. sn-glycerol 3-phosphate:ubiquinone oxidoreductase
   ubiquinone-6 + sn-glycerol 3-phosphate -> ubiquinol-6 + glycerone phosphate  (cytosol)
   Genes: (bin_022_contig89_5865_7574_+) or (bin_022_contig46_156026_156244_-) or (bin_022_contig46_157001_157624_-) or (bin_022_contig46_156265_156903_-)

103. Sedoheptulose 1,7-bisphosphate D-glyceraldehyde-3-phosphate-lyase
   D-sedoheptulose 1,7-bisphosphate <-> glycerone phosphate + D-erythrose 4-phosphate  (cytosol)
   Genes: bin_022_contig14_91360_92154_+

104. RXN-19916
   D-sedoheptulose 1-phosphate <-> glycerone phosphate + D-erythrose  (cytosol)
   Genes: bin_022_contig14_91360_92154_+

105. D-Fructose 1-phosphate D-glyceraldehyde-3-phosphate-lyase
   β-D-fructofuranose 1-phosphate <-> glycerone phosphate + D-glyceraldehyde  (cytosol)
   Genes: bin_022_contig14_91360_92154_+

106. RXN-17762
   D-erythrulose 4-phosphate <-> D-erythrose 4-phosphate  (cytosol)
   Genes: bin_022_contig89_9597_10079_+

107. RXN-21405
   menaquinone-9 + sn-glycerol 3-phosphate -> menaquinol-9 + glycerone phosphate  (cytosol)
   Genes: (bin_022_contig89_5865_7574_+) or (bin_022_contig46_156026_156244_-) or (bin_022_contig46_157001_157624_-) or (bin_022_contig46_156265_156903_-)

108. RXN-21392
   2 menaquinol-9 [cytosol] + 4 H+ [cytosol] + dioxygen [cytosol] -> 2 menaquinone-9 [cytosol] + 4 H+ [extracellular] + 2 H2O [cytosol]
   Genes: (bin_022_contig72_86192_86620_-) or (bin_022_contig72_86681_87622_-) or (bin_022_contig72_85159_85797_-)

109. RXN-21557
   menaquinone-9 + (S)-malate -> menaquinol-9 + oxaloacetate  (cytosol)
   Genes: (bin_022_contig46_178520_179104_+) or (bin_022_contig46_177622_178455_+)

110. RXN-16329
   oxaloacetate + 2 H+ + 2 e- -> (S)-malate  (cytosol)

111. RXN-21415
   menaquinone-9 [cytosol] + 5 H+ [cytosol] + NADH [cytosol] -> 4 H+ [extracellular] + menaquinol-9 [cytosol] + NAD+ [cytosol]
   Genes: (bin_022_contig16_16499_17524_+) or (bin_022_contig103_33155_34387_+) or (bin_022_contig99_54941_55762_+) or (bin_022_contig99_55870_56232_+)

112. RXN-21404
   menaquinone-9 + 2 H+ + 2 e- -> menaquinol-9  (cytosol)

113. RXN-21413
   menaquinone-9 [cytosol] + 2 H+ [extracellular] + 2 e- [cytosol] -> menaquinol-9 [cytosol]

114. TRANS-RXN0-234
   a menaquinone [cytosol] + 2 H+ [extracellular] + 2 e- [cytosol] -> a menaquinol [cytosol]

115. RXN-15137
   L-selenocystathionine -> 2-aminoprop-2-enoate + seleno-L-homocysteine  (cytosol)

116. 2-Aminoacrylate aminohydrolase
   2-aminoprop-2-enoate + H2O -> pyruvate + ammonium  (cytosol)

117. RXN-15582
   an L-cysteine-S-conjugate <-> a thiol + 2-aminoprop-2-enoate  (cytosol)

118. 3-(4'-methylthio)butylmalate oxidoreductase (decarboxylating)
   3-[(4'-methylsulfanyl)butyl]malate + NAD+ -> 7-(methylsulfanyl)-2-oxoheptanoate + CO2 + NADH  (cytosol)
   Genes: (bin_022_contig61_87955_88638_-) or (bin_022_contig61_87528_87947_-)

119. RXN-18206
   3-[(4'-methylsulfanyl)butyl]malate + NAD+ <-> 3-carboxy-7-(methylsulfanyl)-2-oxoheptanoate + NADH + H+  (cytosol)

120. RXN-18207
   3-carboxy-7-(methylsulfanyl)-2-oxoheptanoate + H+ -> 7-(methylsulfanyl)-2-oxoheptanoate + CO2  (cytosol)

121. RXN-19552
   S-(4-hydroxy-3-methylbutan-2-yl)-L-cysteine + H2O -> 2-methyl-3-sulfanylbutan-1-ol + pyruvate + ammonium  (cytosol)
   Genes: (bin_022_contig111_137259_137450_-) or (bin_022_contig111_136388_137293_-)

122. ATP phosphohydrolase (protein-secreting)
   wound RNA + ATP + H2O -> an unwound RNA + ADP + phosphate + H+  (cytosol)
   Genes: (bin_022_contig67_2989_3768_+) or (bin_022_contig14_146399_148234_-) or (bin_022_contig32_31225_31785_-) or (bin_022_contig14_145875_146399_-) or (bin_022_contig102_1235_1885_+) or (bin_022_contig115_6154_7452_+) or (bin_022_contig110_49117_50943_+) or (bin_022_contig67_3794_4249_+) or (bin_022_contig102_1882_2415_+) or (bin_022_contig4_24_1340_-) or (bin_022_contig32_33234_33692_-) or (bin_022_contig32_31808_32797_-)

123. RXN-19551
   S-(4-hydroxy-3-methylbutan-2-yl)-L-cysteine -> 2-aminoprop-2-enoate + 2-methyl-3-sulfanylbutan-1-ol  (cytosol)

124. 3-(5'-methylthio)pentylmalate oxidoreductase (decarboxylating)
   3-[(5'-methylsulfanyl)pentyl]malate + NAD+ -> 8-(methylsulfanyl)-2-oxooctanoate + CO2 + NADH  (cytosol)
   Genes: (bin_022_contig61_87955_88638_-) or (bin_022_contig61_87528_87947_-)

125. RXN-18204
   3-[(5'-methylsulfanyl)pentyl]malate + NAD+ <-> 3-carboxy-8-(methylsulfanyl)-2-oxooctanoate + NADH + H+  (cytosol)

126. RXN-18205
   3-carboxy-8-(methylsulfanyl)-2-oxooctanoate + H+ -> 8-(methylsulfanyl)-2-oxooctanoate + CO2  (cytosol)

127. RXN-8753
   purine + H2O + NAD+ -> 8-hydroxypurine + NADH + H+  (cytosol)
   Genes: (bin_022_contig81_7239_7676_+) or (bin_022_contig39_45439_47010_+) or (bin_022_contig81_5429_7123_+) or (bin_022_contig5_517_879_+) or (bin_022_contig5_986_1456_+) or (bin_022_contig39_46971_49286_+) or (bin_022_contig81_4842_5348_+) or (bin_022_contig20_59793_60140_-)

128. 3-(6'-methylthio)hexylmalate oxidoreductase (decarboxylating)
   3-[(6'-methylsulfanyl)hexyl]malate + NAD+ -> 9-(methylsulfanyl)-2-oxononanoate + CO2 + NADH  (cytosol)
   Genes: (bin_022_contig61_87955_88638_-) or (bin_022_contig61_87528_87947_-)

129. RXN-18212
   L-djenkolate + H2O -> S-(sulfanylmethyl)-L-cysteine + pyruvate + ammonium  (cytosol)
   Genes: (bin_022_contig111_137259_137450_-) or (bin_022_contig111_136388_137293_-)

130. RXN-18202
   3-[(6'-methylsulfanyl)hexyl]malate + NAD+ <-> 3-carboxy-9-(methylsulfanyl)-2-oxononanoate + NADH + H+  (cytosol)

131. RXN-18203
   3-carboxy-9-(methylsulfanyl)-2-oxononanoate + H+ -> 9-(methylsulfanyl)-2-oxononanoate + CO2  (cytosol)

132. RXN-19582
   L-djenkolate -> S-(sulfanylmethyl)-L-cysteine + 2-aminoprop-2-enoate  (cytosol)

133. ATP-dependent DNase
   ATP + a double stranded DNA + H2O -> a double stranded DNA with 5'-terminal phosphate + ADP + phosphate  (cytosol)
   Genes: (bin_022_contig100_3012_3866_+) or (bin_022_contig100_2799_2981_+) or (bin_022_contig100_3899_5611_+) or (bin_022_contig30_5481_6812_+) or (bin_022_contig46_312706_314016_-) or (bin_022_contig30_2949_3194_+) or (bin_022_contig30_3869_5671_+) or (bin_022_contig46_309636_312560_-) or (bin_022_contig100_5595_6308_+) or (bin_022_contig30_2396_2668_+) or (bin_022_contig30_3205_3549_+) or (bin_022_contig30_3607_3885_+)

134. RXN-19558
   S-(4-oxo-2-methylpentan-2-yl)-L-cysteine + H2O -> 4-methyl-4-sulfanylpentan-2-one + pyruvate + ammonium  (cytosol)
   Genes: (bin_022_contig111_137259_137450_-) or (bin_022_contig111_136388_137293_-)

135. 3-(7'-methylthio)heptylmalate oxidoreductase (decarboxylating)
   3-[(7'-methylsulfanyl)heptyl]malate + NAD+ -> 10-(methylsulfanyl)-2-oxodecanoate + CO2 + NADH  (cytosol)
   Genes: (bin_022_contig61_87955_88638_-) or (bin_022_contig61_87528_87947_-)

136. RXN-19557
   S-(4-oxo-2-methylpentan-2-yl)-L-cysteine -> 2-aminoprop-2-enoate + 4-methyl-4-sulfanylpentan-2-one  (cytosol)

137. RXN-18200
   3-[(7'-methylsulfanyl)heptyl]malate + NAD+ <-> 3-carboxy-10-(methylsulfanyl)-2-oxodecanoate + NADH + H+  (cytosol)

138. RXN-18201
   3-carboxy-10-(methylsulfanyl)-2-oxodecanoate + H+ -> 10-(methylsulfanyl)-2-oxodecanoate + CO2  (cytosol)

139. 3-isopropylmalate dehydrogenase
   (2R,3S)-3-isopropylmalate + NAD+ -> 4-methyl-2-oxopentanoate + CO2 + NADH  (cytosol)
   Genes: (bin_022_contig61_87955_88638_-) or (bin_022_contig61_87528_87947_-)

140. RXN-14986
   3-ethylmalate + NAD+ -> 2-oxovalerate + CO2 + NADH  (cytosol)
   Genes: (bin_022_contig61_87955_88638_-) or (bin_022_contig61_87528_87947_-)

141. RXN-14985
   2-oxovalerate + H+ <-> 1-butanal + CO2  (cytosol)
   Genes: (bin_022_contig33_74133_75437_+) or (bin_022_contig33_75475_75849_+)

142. RXN-18210
   3-ethylmalate + NAD+ <-> 3-ethyl-2-oxosuccinate + NADH + H+  (cytosol)

143. RXN-18211
   3-ethyl-2-oxosuccinate + H+ -> 2-oxovalerate + CO2  (cytosol)

144. RXN-19368
   2 ATP + 2 cob(II)alamin-[CblC-CblD complex] + a [reduced flavoprotein] + 2 an apo-["base-off/His-on" B12-enzyme] -> 2 a holo-["base-off/His-on" B12-enzyme] + 2 triphosphate + an [oxidized flavoprotein] + 2 a [cyanocobalamin reductase CblC] + 2 a [cobalamin trafficking protein CblD]  (cytosol)
   Genes: bin_022_contig61_80578_81060_-

145. RXN-19365
   adenosylcob(III)alamin-[corrinoid adenosyltranferase] + an apo-["base-off/His-on" B12-enzyme] + H+ -> a holo-["base-off/His-on" B12-enzyme] + a  (cytosol)

146. RXN-19344
   cob(II)yrinate a,c-diamide + a -> cob(II)yrinate a,c-diamide-[corrinoid adenosyltranferase]  (cytosol)

147. cob(II)yrinic acid-a,c-diamide:FMN oxidoreductase
   a [reduced flavoprotein] + 2 cob(II)yrinate a,c-diamide-[corrinoid adenosyltranferase] -> an [oxidized flavoprotein] + 2 cob(I)yrinate a,c-diamide-[corrinoid adenosyltranferase] + 2 H+  (cytosol)

148. ATP:cob(I)yrinic acid-a,c-diamide Cobeta-adenosyltransferase
   2 ATP + 2 cob(I)yrinate a,c-diamide-[corrinoid adenosyltranferase] -> 2 adenosyl-cob(III)yrinate a,c-diamide + 2 triphosphate + 2 a  (cytosol)

149. RXN-19349
   cob(II)alamin-[CblC-CblD complex] + a -> cob(II)alamin-[corrinoid adenosyltranferase] + a [cyanocobalamin reductase CblC] + a [cobalamin trafficking protein CblD]  (cytosol)

150. RXN-22623
   benzyl alcohol + NADP+ <-> benzaldehyde + NADPH + H+  (cytosol)
   Genes: (bin_022_contig111_134319_134675_+) or (bin_022_contig111_133423_134022_+)

151. ATP:cobinamide Cobeta-adenosyltransferase
   2 ATP + 2 cob(II)inamide + a [reduced flavoprotein] -> 2 adenosylcobinamide + 2 triphosphate + an [oxidized flavoprotein] + 2 H+  (cytosol)
   Genes: bin_022_contig61_80578_81060_-

152. KETOGLUTREDUCT-RXN
   (R)-2-hydroxyglutarate + NAD+ <-> 2-oxoglutarate + NADH + H+  (cytosol)
   Genes: (bin_022_contig111_134319_134675_+) or (bin_022_contig111_133423_134022_+)

153. (S)-alpha-hydroxyglutarate dehydrogenase
   (S)-2-hydroxyglutarate + NAD+ <-> 2-oxoglutarate + NADH + H+  (cytosol)
   Genes: (bin_022_contig111_134319_134675_+) or (bin_022_contig111_133423_134022_+)

154. L-glutamate:NAD+ oxidoreductase (transaminating)
   L-glutamine + 2-oxoglutarate + NADH + H+ -> 2 L-glutamate + NAD+  (cytosol)
   Genes: (bin_022_contig16_18328_18840_+) or (bin_022_contig16_18923_19771_+) or (bin_022_contig16_19768_21069_+) or (bin_022_contig16_24029_24289_+) or (bin_022_contig16_20978_21295_+) or (bin_022_contig16_21285_23213_+) or (bin_022_contig16_23433_24041_+)

155. Oxalosuccinate:NADP+ oxidoreductase (decarboxylating)
   oxalosuccinate + H+ <-> 2-oxoglutarate + CO2  (cytosol)

156. RXN-18738
   an N3-methylcytosine in DNA + 2-oxoglutarate + dioxygen -> a cytosine in DNA + CO2 + formaldehyde + succinate + H+  (cytosol)
   Genes: (bin_022_contig32_39708_40055_+) or (bin_022_contig32_40071_40394_+)

157. single-stranded DNA(cytosine) aminohydrolase
   a cytosine in DNA + H2O -> a uracil in DNA + ammonia  (cytosol)

158. UDG (ambiguous)
   a uracil in DNA + H2O -> a DNA containing an apurinic/apyrimidinic site + uracil  (cytosol)
   Genes: (bin_022_contig86_18456_18821_-) or (bin_022_contig14_97317_98939_-)

159. AP endonuclease class I
   a DNA containing an apurinic/apyrimidinic site -> a DNA with 3'-terminal unsaturated sugar + a 5'-phospho-[DNA] + H+  (cytosol)
   Genes: (bin_022_contig34_86952_87650_-) or (bin_022_contig111_57129_58205_+)

160. DNA joinase
   a [DNA]-3'-hydroxyl + a 5'-phospho-[DNA] + NAD+ -> a deoxyribonucleic acid + AMP + β-nicotinamide D-ribonucleotide + H+  (cytosol)
   Genes: (bin_022_contig61_68773_69177_+) or (bin_022_contig61_67716_68585_+) or (bin_022_contig61_69367_69774_+)

161. DNA-DIRECTED-DNA-POLYMERASE-RXN
   a 2'-deoxyribonucleoside 5'-triphosphate + a deoxyribonucleic acid -> diphosphate + a deoxyribonucleic acid  (cytosol)
   Genes: (bin_022_contig111_148541_148699_-) or (bin_022_contig111_83093_83851_-) or (bin_022_contig72_72406_72726_+) or (bin_022_contig87_2760_3200_+) or (bin_022_contig91_5369_6841_-) or (bin_022_contig42_142_615_-) or (bin_022_contig87_3368_4417_+) or (bin_022_contig31_54243_55919_+) or (bin_022_contig87_1399_2751_+) or (bin_022_contig111_148852_151446_-) or (bin_022_contig46_297612_298298_-) or (bin_022_contig111_60462_61586_+) or (bin_022_contig75_1399_2433_-) or (bin_022_contig20_18718_20775_+) or (bin_022_contig48_60602_61846_-) or (bin_022_contig20_20800_21894_+) or (bin_022_contig48_60103_60558_-) or (bin_022_contig4_8491_9081_-) or (bin_022_contig111_148029_148184_-) or (bin_022_contig42_2_139_-) or (bin_022_contig111_148301_148519_-) or (bin_022_contig31_52936_53931_+)